Porphyrin and chlorophyll metabolism in Bordetella bronchiseptica (strain ATCC BAA-588 / NCTC 13252 / RB50)
Subsystem of Path2Models BMID000000141577, a genome-scale metabolic model of Bordetella bronchiseptica (strain ATCC BAA-588 / NCTC 13252 / RB50). It holds 19 reactions and 25 genes.
The model assigns no subsystems; reactions are grouped by the KEGG pathway of their KEGG reaction, so a group may be only a fragment of its pathway. Arrows are two-way because the pipeline did not curate directions.

1. protoheme IX farnesyltransferase (MNXR55622_i), EC 2.5.1.-
   H2O + heme b + Farnesyl diphosphate <-> diphosphate(3-) + ferroheme o  (intracellular)
   Genes: BB4822

2. R07412 (MNXR2936_i)
   ferroheme o <-> heme a  (intracellular)
   Genes: BB4823

3. L-glutamate:tRNA(Glu) ligase (AMP-forming) (MNXR48752_i), EC 6.1.1.17, 6.1.1.24
   ATP + L-glutamate + tRNA(Glu) <-> diphosphate(3-) + AMP + L-glutamyl-tRNA(Glu)  (intracellular)
   Genes: BB4371 or MetaCyc_BB4371_MONOMER

4. L-glutamate-semialdehyde: NADP+ oxidoreductase(L-glutamyl-tRNA(Glu)-forming) (MNXR48203_i), EC 1.2.1.70
   H(+) + NADPH + L-glutamyl-tRNA(Glu) <-> (S)-4-amino-5-oxopentanoic acid zwitterion + NADP(+) + tRNA(Glu)  (intracellular)
   Genes: BB0383 or MetaCyc_BB0383_MONOMER

5. (S)-4-Amino-5-oxopentanoate 4,5-aminomutase (MNXR2422_i), EC 5.4.3.8
   5-aminolevulinate <-> (S)-4-amino-5-oxopentanoic acid zwitterion  (intracellular)
   Genes: BB4409 or MetaCyc_BB4409_MONOMER

6. protoheme ferro-lyase (protoporphyrin-forming) (MNXR55401_i), EC 4.99.1.1
   2 H(+) + heme b <-> Fe(2+) + Protoporphyrin  (intracellular)
   Genes: BB3938 or MetaCyc_BB3938_MONOMER

7. S-Adenosyl-L-methionine:uroporphyrin-III C-methyltransferase (MNXR55914_i), EC 4.99.1.4
   H(+) + 2 H(+) + siroheme <-> Fe(2+) + sirohydrochlorin  (intracellular)
   Genes: BB1367 or MetaCyc_BB1367_MONOMER

8. S-Adenosyl-L-methionine:uroporphyrin-III C-methyltransferase (MNXR32398_i), EC 1.3.1.76, 2.1.1.107
   H(+) + NADH(2-) + sirohydrochlorin <-> NAD(+) + dihydrosirohydrochlorin  (intracellular)
   Genes: BB1367

9. S-adenosyl-L-methionine:uroporphyrin-III C-methyltransferase (MNXR32574_i), EC 2.1.1.107
   H(+) + 2 S-adenosyl-L-homocysteine + dihydrosirohydrochlorin <-> 2 S-adenosyl-L-methionine + uroporphyrinogen III(8-)  (intracellular)
   Genes: BB1367 or BB2087

10. coproporphyrinogen-III:S-adenosyl-L-methionine oxidoreductase(decarboxylating) (MNXR1273_i), EC 1.3.99.22
   2 CO(2) + 2 5'-deoxyadenosine + protoporphyrinogen(2-) + 2 L-methionine zwitterion <-> 2 S-adenosyl-L-methionine + coproporphyrinogen III(4-)  (intracellular)
   Genes: BB2147 or BB2955 or BB1869 or MetaCyc_BB2147_MONOMER

11. Coproporphyrinogen:oxygen oxidoreductase(decarboxylating) (MNXR1272_i), EC 1.3.3.3
   2 H(+) + dioxygen + coproporphyrinogen III(4-) <-> 2 CO(2) + 2 H2O + protoporphyrinogen(2-)  (intracellular)
   Genes: BB1869 or BB2147 or BB2955 or MetaCyc_BB1869_MONOMER

12. Uroporphyrinogen-III carboxy-lyase (MNXR5288_i), EC 4.1.1.37
   4 H(+) + uroporphyrinogen III(8-) <-> 4 CO(2) + coproporphyrinogen III(4-)  (intracellular)
   Genes: BB4602 or MetaCyc_BB4602_MONOMER

13. Uroporphyrinogen I carboxy-lyase (MNXR5289_i), EC 4.1.1.37
   4 H(+) + uroporphyrinogen I <-> 4 CO(2) + coproporphyrinogen I  (intracellular)
   Genes: BB4602 or MetaCyc_BB4602_MONOMER

14. protoporphyrinogen-IX:oxygen oxidoreductase (MNXR56673_i), EC 1.3.3.4
   3 hydrogen peroxide + Protoporphyrin <-> protoporphyrinogen(2-) + 3 dioxygen  (intracellular)

15. Hydroxymethylbilane hydro-lyase(cyclizing) (MNXR5287_i), EC 4.2.1.75
   H2O + uroporphyrinogen III(8-) <-> preuroporphyrinogen(8-)  (intracellular)
   Genes: BB2086

16. porphobilinogen:(4-[2-carboxyethyl]-3-[carboxymethyl]pyrrol-2-yl)methyltransferase (hydrolysing) (MNXR2980_i), EC 2.5.1.61, 4.2.1.24, 4.3.1.8
   H2O + 4 porphobilinogen(1-) <-> 4 NH4(+) + preuroporphyrinogen(8-)  (intracellular)
   Genes: BB2085

17. 5-aminolevulinate hydro-lyase (adding 5-aminolevulinate and cyclizing; porphobilinogen-forming) (MNXR4380_i), EC 4.2.1.24
   H(+) + 2 H2O + porphobilinogen(1-) <-> 2 5-aminolevulinate  (intracellular)
   Genes: BB0063 or MetaCyc_BB0063_MONOMER

18. ATP:cob(I)yrinic acid-a,c-diamide Cobeta-adenosyltransferase (MNXR55175_i), EC 2.5.1.17
   H(+) + ATP + Cob(I)yrinate a,c diamide <-> adenosylcob(III)yrinate a,c-diamide + triphosphate(4-)  (intracellular)
   Genes: BB0176

19. ATP:cobinamide Cobeta-adenosyltransferase (MNXR1053_i), EC 2.5.1.17
   H(+) + cob(I)inamide + ATP <-> triphosphate(4-) + adenosylcobinamide  (intracellular)
   Genes: BB0176

Genes: BB2147, BB2955, BB1869, MetaCyc_BB2147_MONOMER, MetaCyc_BB1869_MONOMER, BB4822, BB3938, MetaCyc_BB3938_MONOMER, BB4602, MetaCyc_BB4602_MONOMER, BB2086, BB1367, BB2087, BB2085, BB0063, MetaCyc_BB0063_MONOMER, BB4409, MetaCyc_BB4409_MONOMER, BB0383, MetaCyc_BB0383_MONOMER, BB4371, MetaCyc_BB4371_MONOMER, MetaCyc_BB1367_MONOMER, BB0176, BB4823